phospholipid biosynthesis CL(16:1(9Z)/16:0/19:0cycv8c/16:1(9Z)) (PW001508)

Organism: Escherichia coli K-12 MG1655
Source: ECMDB

Proteins
1-acyl-sn-glycerol-3-phosphate acyltransferase (plsC, b3018, P26647); Acyl carrier protein (acpP, b1094, P0A6A8); CDP-diacylglycerol--glycerol-3-phosphate 3-phosphatidyltransferase (pgsA, b1912, P0ABF8); CDP-diacylglycerol--serine O-phosphatidyltransferase (pssA, b2585, P23830); Cardiolipin synthase (cls, b1249, P0A6H8); Cardiolipin synthase C (clsC, b1046, P75919); Glycerol-3-phosphate acyltransferase (plsB, b4041, P0A7A7); Glycerol-3-phosphate dehydrogenase [NAD(P)+] (gpsA, b3608, P0A6S7); Phosphatidate cytidylyltransferase (cdsA, b0175, P0ABG1); Phosphatidylglycerophosphatase A (pgpA, b0418, P18200); Phosphatidylglycerophosphatase B (pgpB, b1278, P0A924); Phosphatidylserine decarboxylase proenzyme (psd, b4160, P0A8K1); Putative cardiolipin synthase ybhO (ybhO, b0789, P0AA84)

Metabolites
CDP-DG(19:1(9Z)/18:1(9Z)); CL(16:1(9Z)/16:0/19:0cycv8c/16:1(9Z)); Carbon dioxide; Coenzyme A; Cytidine monophosphate; Cytidine triphosphate; DG(19:1(9Z)/18:1(9Z)/0:0); Dihydroxyacetone phosphate; Ethanolamine; Glycerol; Glycerol 3-phosphate; Hydrogen ion; L-Serine; LPA(18:1(9Z)/0:0); NADP; NADPH; Octadecenoyl-CoA (N-C18:1CoA); PE(16:0/19:0cycw8c); PG(16:1(9Z)/16:1(9Z)); PGP(16:1(9Z)/16:1(9Z)); PGP(18:1(9Z)/18:1(9Z)); PS(16:0/19:iso); PS(19:iso/18:1(9Z)); Phosphate; Pyrophosphate; Stearoyl-CoA; Water

Reactions of these enzymes among the pathway's metabolites
1. Dihydroxyacetone phosphate + Hydrogen Ion + NADPH => NADP + Glycerol 3-phosphate; enzyme: Glycerol-3-phosphate dehydrogenase [NAD(P)+] (gpsA)
2. DG(19:1(9Z)/18:1(9Z)/0:0) + Hydrogen Ion + Cytidine triphosphate => Pyrophosphate + CDP-DG(19:1(9Z)/18:1(9Z)); enzyme: Phosphatidate cytidylyltransferase (cdsA)
3. CDP-DG(19:1(9Z)/18:1(9Z)) + Glycerol 3-phosphate => Hydrogen Ion + Cytidine monophosphate + PGP(18:1(9Z)/18:1(9Z)); enzyme: CDP-diacylglycerol--glycerol-3-phosphate 3-phosphatidyltransferase (pgsA)
4. Water + PGP(16:1(9Z)/16:1(9Z)) => Phosphate + PG(16:1(9Z)/16:1(9Z)); enzyme: Phosphatidylglycerophosphatase A (pgpA), Phosphatidylglycerophosphatase B (pgpB)